Valine, leucine and isoleucine degradation in Achromobacter xylosoxidans
Subsystem of Achromobacter xylosoxidans GCA_000186185.1 (cristalzucsd/Achromobacter_xylosoxidans), a genome-scale metabolic model of Achromobacter xylosoxidans. It holds 3 reactions and 7 genes.
The model file names no subsystems; reactions are grouped by the subsystem or pathway that their identifiers have in BiGG, VMH, KEGG or MetaCyc, so a group may be only a fragment of its pathway.

1. Methylcrotonoyl-CoA carboxylase (MCCC), EC 6.4.1.4
   ATP + Bicarbonate + 3-Methylbut-2-enoyl-CoA => H+ + ADP + Phosphate + 3-Methylglutaconyl-CoA  (cytoplasm)
   Genes: G_EFV84774__46__1 [EFV84774.1] and G_EFV84775__46__1 [EFV84775.1]

2. Methylglutaconyl-CoA hydratase (MGCH), EC 4.2.1.18
   H2O + 3-Methylglutaconyl-CoA <=> Hydroxymethylglutaryl CoA  (cytoplasm)
   Genes: G_EFV87142__46__1 [EFV87142.1] or G_EFV86193__46__1 [EFV86193.1]

3. 2-oxoisovalerate dehydrogenase (acylating; 4-methyl-2-oxopentaoate) (OIVD1r), EC 1.2.1, 1.2.1.25
   Nicotinamide adenine dinucleotide + 4-Methyl-2-oxopentanoate + Coenzyme A <=> Nicotinamide adenine dinucleotide - reduced + CO2 + Isovaleryl-CoA  (cytoplasm)
   Genes: G_EFV85353__46__1 [EFV85353.1] and G_EFV85352__46__1 [EFV85352.1] and G_EFV85342__46__1 [EFV85342.1] and G_EFV85353__46__1 [EFV85353.1]